Path2Models BMID000000140867: Glyoxylate and dicarboxylate metabolism
Organism: Gluconobacter oxydans (strain 621H)
22 reactions and 28 genes.
The model assigns no subsystems; reactions are grouped by the KEGG pathway of their KEGG reaction, so a group may be only a fragment of its pathway. Arrows are two-way because the pipeline did not curate directions.

reaction | equation | compartment | EC | gene rule | PMID
isocitrate hydro-lyase (cis-aconitate-forming) | H2O + cis-aconitate(3-) ⇌ isocitrate(3-) | intracellular | 4.2.1.3 | GOX1335 | -
citrate hydro-lyase (cis-aconitate-forming) | H2O + cis-aconitate(3-) ⇌ citrate | intracellular | 4.2.1.3, 4.2.1.4 | GOX1335 or MetaCyc_GHB3_1333_MONOMER | -
acetyl-CoA:oxaloacetate C-acetyltransferase (thioester-hydrolysing) | H2O + acetyl-CoA(4-) + oxaloacetate ⇌ H(+) + CoA + citrate | intracellular | 2.3.3.1, 2.3.3.3, 4.1.3.7 | GOX1999 or MetaCyc_GHB3_1997_MONOMER | -
L-Glutamate:ammonia ligase (ADP-forming) | H(+) + L-glutamine zwitterion + ADP + phosphate ⇌ NH4(+) + ATP + L-glutamate | intracellular | 6.3.1.2 | GOX1101 or GOX2066 or MetaCyc_GHB3_1099_MONOMER | -
N-Formyl-L-glutamate amidohydrolase | formate + L-glutamate ⇌ N-formyl-L-glutamate(2-) + H2O | intracellular | 3.5.1.68 | GOX1165 or GOX2197 or MetaCyc_GHB3_1163_MONOMER or MetaCyc_GHB3_2195_MONOMER | -
glycine synthase | glycine + (6S)-5,6,7,8-tetrahydrofolate + NAD(+) ⇌ NADH(2-) + CO(2) + NH4(+) + (6R)-5,10-methylenetetrahydrofolate | intracellular | 1.4.4.2, 1.8.1.4, 2.1.2.10 | GOX1096 or GOX1095 or MetaCyc_GHB3_1095_MONOMER | -
5,10-Methylenetetrahydrofolate:glycine hydroxymethyltransferase | (6R)-5,10-methylenetetrahydrofolate + H2O + glycine ⇌ L-serine + (6S)-5,6,7,8-tetrahydrofolate | intracellular | 2.1.2.1 | GOX2310 or GOX1095 or MetaCyc_GHB3_2308_MONOMER | -
L-Serine:glyoxylate aminotransferase | L-serine + glyoxylate ⇌ glycine + 3-hydroxypyruvate | intracellular | 2.6.1.45 | GOX2310 | -
D-Glycerate:NAD+ 2-oxidoreductase | H(+) + NADH(2-) + 3-hydroxypyruvate ⇌ D-glycerate + NAD(+) | intracellular | 1.1.1.26, 1.1.1.29, 1.1.1.79, 1.1.1.81 | GOX1300 | -
D-Glycerate:NADP+ 2-oxidoreductase | H(+) + 3-hydroxypyruvate + NADPH ⇌ D-glycerate + NADP(+) | intracellular | 1.1.1.79, 1.1.1.81, 1.1.1.92 | GOX1300 | -
glycolate:NADP+ oxidoreductase | H(+) + NADPH + glyoxylate ⇌ glycolate + NADP(+) | intracellular | 1.1.1.26, 1.1.1.79 | GOX1300 | -
glycolaldehyde:NAD+ oxidoreductase | H2O + glycolaldehyde + NAD(+) ⇌ 2 H(+) + NADH(2-) + glycolate | intracellular | 1.2.1.21 | GOX1712 | -
2-Phosphoglycolate phosphohydrolase | H2O + 2-phosphonatoglycolate(3-) ⇌ glycolate + phosphate | intracellular | 3.1.3.18 | GOX0579 or MetaCyc_GHB3_577_MONOMER | -
Glycolate:oxygen 2-oxidoreductase | hydrogen peroxide + glyoxylate ⇌ glycolate + dioxygen | intracellular | 1.1.3.-, 1.1.3.15 | GOX1300 | -
Glycolate:NAD+ oxidoreductase | H(+) + NADH(2-) + glyoxylate ⇌ glycolate + NAD(+) | intracellular | 1.1.1.26, 1.1.1.29, 1.1.1.79 | GOX1300 | -
glycolate:acceptor 2-oxidoreductase | AH2 + glyoxylate ⇌ glycolate + an oxidized electron acceptor | intracellular | 1.1.99.14 | GOX1300 | -
(S)-malate:NAD+ oxidoreductase | H(+) + NADH(2-) + oxaloacetate ⇌ NAD(+) + (S)-malate | intracellular | 1.1.1.299, 1.1.1.37, 1.1.1.38 | - | -
hydrogen-peroxide:hydrogen-peroxide oxidoreductase | 2 H2O + dioxygen ⇌ 2 hydrogen peroxide | intracellular | 1.11.1.21, 1.11.1.6 | GOX1138 or MetaCyc_GHB3_1136_MONOMER | -
D-Ribulose 1,5-bisphosphate oxygenase | 2 H(+) + 3-phospho-D-glycerate + 2-phosphonatoglycolate(3-) ⇌ D-ribulose 1,5-bisphosphate(4-) + dioxygen | intracellular | 4.1.1.-, 4.1.1.39 | GOX1900 | -
10-Formyltetrahydrofolate amidohydrolase | H2O + 10-formyltetrahydrofolate(2-) ⇌ H(+) + formate + (6S)-5,6,7,8-tetrahydrofolate | intracellular | 3.5.1.10 | GOX2073 or MetaCyc_GHB3_2071_MONOMER | -
N-Formyl-L-methionine amidohydrolase | H2O + N-formyl-L-methioninate ⇌ formate + L-methionine zwitterion | intracellular | 3.5.1.31 | MetaCyc_GHB3_123_MONOMER or MetaCyc_GHB3_1834_MONOMER | -
4-hydroxy-2-oxoglutarate glyoxylate-lyase (pyruvate-forming) | pyruvate + glyoxylate ⇌ 4-hydroxy-2-oxoglutarate(2-) | intracellular | 4.1.1.3, 4.1.2.14, 4.1.3.16 | GOX0430 | -